Tryptophan metabolism in Escherichia coli FRIK1985
Subsystem of AGORA2 Escherichia coli FRIK1985, a genome-scale metabolic model of Escherichia coli FRIK1985, version 2.01. It holds 18 reactions and 25 genes.

reaction | equation | compartment | EC | gene rule | PMID
5HLTDL: 5-Hydroxy-L-Tryptophan Decarboxy-Lyase | 5-hydroxy-L-tryptophan + H+ -> CO2 + Serotonin | cytosol | 4.1.1.28 | WP_001005582.1 or ECFRIK1985_RS27580 | -
5HXKYNDCL: 5-Hydroxykynurenamine Decarboxy-Lyase | 5-hydroxykynurenine + H+ -> 5-Hydroxykynurenamine + CO2 | cytosol | 4.1.1.28 | WP_001005582.1 or ECFRIK1985_RS27580 | -
ACACT1r: Acetyl Coenzyme A C-Acetyltransferase | 2 Acetyl-CoA <-> Acetoacetyl-CoA + CoA | cytosol | 2.3.1.9 | (ECFRIK1985_RS18580 or ECFRIK1985_RS26945) or (ECFRIK1985_RS21195 or WP_000656027.1 or ECFRIK1985_RS18580 or ECFRIK1985_RS26945) | -
ANS: anthranilate synthase | chorismate + L-glutamine -> anthranilate + L-glutamate + H+ + Pyruvate | cytosol | 4.1.3.27 | 1005476.3.1902_2_5.peg or 1005476.3.1903_1.peg | -
ANPRT: anthranilate phosphoribosyltransferase | anthranilate + 5-Phospho-alpha-D-ribose 1-diphosphate -> Diphosphate + N-(5-Phospho-D-ribosyl)anthranilate | cytosol | 2.4.2.18 | 1005476.3.1902_2_5.peg | -
PRAI: phosphoribosylanthranilate isomerase | N-(5-Phospho-D-ribosyl)anthranilate <-> 1-(2-Carboxyphenylamino)-1-deoxy-D-ribulose 5-phosphate | cytosol | 5.3.1.24 | 1005476.3.1901_9_6.peg | -
IGPS: indole-3-glycerol-phosphate synthase | 1-(2-Carboxyphenylamino)-1-deoxy-D-ribulose 5-phosphate + H+ -> C-(3-Indolyl)-glycerol 3-phosphate + CO2 + H2O | cytosol | 4.1.1.48 | 1005476.3.1901_9_6.peg | -
TRPS1: tryptophan synthase (indoleglycerol phosphate) | C-(3-Indolyl)-glycerol 3-phosphate + L-serine -> Glyceraldehyde 3-phosphate + H2O + L-tryptophan | cytosol | 4.2.1.20 | 1005476.3.1899_10.peg or 1005476.3.1900_11.peg | -
TRPS3r: (1S,2R)-1-C-(indol-3-yl)glycerol 3-phosphate | C-(3-Indolyl)-glycerol 3-phosphate <-> Glyceraldehyde 3-phosphate + Indole | cytosol | 4.2.1.20 | (ECFRIK1985_RS10980 and ECFRIK1985_RS10975) or ECFRIK1985_RS03455 | -
TRPS2: tryptophan synthase (indole) | Indole + L-serine -> H2O + L-tryptophan | cytosol | 4.2.1.122, 4.2.1.20 | (ECFRIK1985_RS10975 and ECFRIK1985_RS10980) or ECFRIK1985_RS03455 | -
LTDCL: L-Tryptophan Decarboxy-Lyase | H+ + L-tryptophan -> CO2 + Tryptamine | cytosol | 4.1.1.28 | ECFRIK1985_RS27580 or WP_001005582.1 | -
L_TRPCOO: Tryptophan 2-monooxygenase | O2 + L-tryptophan -> CO2 + H2O + Indole-3-acetamide | cytosol | 1.13.12.3 | - | -
TRPAS2i: Tryptophanase (L-tryptophan) irreversible | H2O + L-tryptophan -> Indole + Ammonium + Pyruvate | cytosol | - | - | -
ANS2: anthranilate synthase 2 | chorismate + Ammonium -> anthranilate + H2O + H+ + Pyruvate | cytosol | 4.1.3.27 | (ECFRIK1985_RS10995 and ECFRIK1985_RS10990) or (ECFRIK1985_RS03265 or WP_000052201.1) | -
FEDHPNTOR: 5-(2-Formylethyl)-4,6-dihydroxypicolinate: NADP+ Oxidoreductase | 5-(beta-Formylethyl)-4,6-dihydroxypicolinate + H2O + NADP+ <-> 5-(beta-Carboxyethyl)-4,6-dihydroxypicolinate + 2 H+ + NADPH | cytosol | - | WP_000799956.1 or ECFRIK1985_RS24275 | -
FEDHPOR: 5-(2-Formylethyl)-4,6-dihydroxypicolinate: NAD+ Oxidoreductase | 5-(beta-Formylethyl)-4,6-dihydroxypicolinate + H2O + NAD+ <-> 5-(beta-Carboxyethyl)-4,6-dihydroxypicolinate + 2 H+ + NADH | cytosol | - | WP_000799956.1 or ECFRIK1985_RS24275 | -
HMR_4227: Catalase | 2 3-hydroxyanthranilate + 4 O2 -> Cinnavalininate + 2 Hydrogen peroxide + 4 H+ + 2 superoxide | cytosol | 1.11.1.6 | WP_000488340.1 or ECFRIK1985_RS27510 or ECFRIK1985_RS08050 or ECFRIK1985_RS13905 | -
PCLAD: Picolinic Acid Decarboxylase | cis,cis-2-amino-3-(3-oxoprop-1-enyl)but-2-enedioate + H+ -> 2-aminomuconate 6-semialdehyde(1-) + CO2 | cytosol | 4.1.1.45 | WP_001301499.1 | -

Genes: WP_001005582.1, ECFRIK1985_RS27580, ECFRIK1985_RS18580, ECFRIK1985_RS26945, ECFRIK1985_RS21195, WP_000656027.1, 1005476.3.1902_2_5.peg, 1005476.3.1903_1.peg, ECFRIK1985_RS10995, ECFRIK1985_RS10990, ECFRIK1985_RS03265, WP_000052201.1, WP_000799956.1, ECFRIK1985_RS24275, WP_000488340.1, ECFRIK1985_RS27510, ECFRIK1985_RS08050, ECFRIK1985_RS13905, 1005476.3.1901_9_6.peg, WP_001301499.1, 1005476.3.1899_10.peg, 1005476.3.1900_11.peg, ECFRIK1985_RS10975, ECFRIK1985_RS10980, ECFRIK1985_RS03455